One subsystem of SRR9274951.asm1 (Gibbons-Lab/2021_microbiome_course_data), a genome-scale metabolic model of an organism or community that the file does not name: 8 reactions and 2 genes.
The model file names no subsystems; reactions are grouped by the subsystem or pathway that their identifiers have in BiGG, VMH, KEGG or MetaCyc, so a group may be only a fragment of its pathway.

- H2O + Nicotinamide adenine dinucleotide - reduced -> (R)-NADHX in the cytosol. NADH hydratase, encoded by k141_17_149 (can also be spontaneous).
- Adenosine 5'-(3-{5-[(2S)-5-carbamoyl-2-hydroxy-3,4-dihydropyridin-1-yl]-5-deoxy-?-D-ribofuranosyl} dihydrogen diphosphate) <-> (R)-NADHX in the cytosol. NADHX epimerase, encoded by k141_26_120.
- H2O + Nicotinamide adenine dinucleotide - reduced -> Adenosine 5'-(3-{5-[(2S)-5-carbamoyl-2-hydroxy-3,4-dihydropyridin-1-yl]-5-deoxy-?-D-ribofuranosyl} dihydrogen diphosphate) in the cytosol. NADH hydratase, encoded by k141_17_149 (can also be spontaneous).
- ADP + Adenosine 5'-(3-{5-[(2S)-5-carbamoyl-2-hydroxy-3,4-dihydropyridin-1-yl]-5-deoxy-?-D-ribofuranosyl} dihydrogen diphosphate) -> AMP + H+ + Nicotinamide adenine dinucleotide - reduced + Phosphate in the cytosol. NADHX dehydratase, encoded by k141_26_120.
- H2O + Nicotinamide adenine dinucleotide phosphate - reduced -> (R)-NADPHX in the cytosol. NADPH hydratase, encoded by k141_17_149 (can also be spontaneous).
- (R)-NADPHX <-> (S)-NADPHX in the cytosol. NADPHX epimerase, encoded by k141_26_120.
- ADP + (S)-NADPHX -> AMP + H+ + Nicotinamide adenine dinucleotide phosphate - reduced + Phosphate in the cytosol. NADPHX dehydratase, encoded by k141_26_120.
- H2O + Nicotinamide adenine dinucleotide phosphate - reduced -> (S)-NADPHX in the cytosol. NADPH hydratase, encoded by k141_17_149 (can also be spontaneous).

Subsystem: Metabolite Repair